Cardiolipin Biosynthesis CL(12:0/14:1(11Z)/16:0/20:0) (PW006420)

Organism: Saccharomyces cerevisiae S288C
Source: YMDB

Reactions of these enzymes among the pathway's metabolites:
1. PA(12:0/14:1(11Z)) + Hydrogen Ion + Cytidine triphosphate => Pyrophosphate + CDP-DG(12:0/14:1(11Z)); enzyme: Phosphatidate cytidylyltransferase (CDS1), Phosphatidate cytidylyltransferase, mitochondrial (TAM41)
2. CDP-DG(12:0/14:1(11Z)) + Glycerol 3-phosphate => PGP(16:0/16:0) + Hydrogen Ion + Cytidine monophosphate; enzyme: CDP-diacylglycerol--glycerol-3-phosphate 3-phosphatidyltransferase (PGS1)
3. PGP(16:0/16:0) + water => phosphate + PG(16:0/16:0); enzyme: Phosphatidylglycerophosphatase GEP4, mitochondrial (GEP4)
4. PG(16:0/16:0) + CDP-DG(16:0/20:0) => Cytidine monophosphate + Hydrogen Ion + CL(12:0/14:1(11Z)/16:0/20:0); enzyme: Cardiolipin synthase (CRD1)
5. CL(12:0/14:1(11Z)/16:0/20:0) => 1-MLCL(0:0/16:0/16:0/16:0); enzyme: Cld1p (N1P9W4)
6. 2-MLCL(16:0/16:0/16:0/0:0) => CL(12:0/14:1(11Z)/16:0/20:0); enzyme: Taz1p (N1NWI7)

Proteins:
Probable 1-acyl-sn-glycerol-3-phosphate acyltransferase (SLC1, YDL052C, P33333); Glycerol-3-phosphate O-acyltransferase 1 (GPT1, YBL011W, P32784); Glycerol-3-phosphate O-acyltransferase 2 (GPT2, YKR067W, P36148); Lysophospholipid acyltransferase (ALE1, YOR175C, Q08548); CDP-diacylglycerol--glycerol-3-phosphate 3-phosphatidyltransferase (PGS1, YCL004W, P25578); Phosphatidate cytidylyltransferase (CDS1, YBR029C, P38221); Cardiolipin synthase (CRD1, YDL142C, Q07560); Lipase 5 (TGL5, YOR081C, Q12043); Lipase 4 (TGL4, YKR089C, P36165); Phosphatidylglycerophosphatase GEP4, mitochondrial (GEP4, YHR100C, P38812); Taz1p (N1NWI7); Cld1p (N1P9W4); Mitochondrial distribution and morphology protein 35 (MDM35, YKL053C-A, O60200); Mitochondrial distribution and morphology protein 10 (MDM10, YAL010C, P18409); Maintenance of mitochondrial morphology protein 1 (MMM1, YLL006W, P41800); Mitochondrial distribution and morphology protein 34 (MDM34, YGL219C, P53083); Phosphatidate cytidylyltransferase, mitochondrial (TAM41, YGR046W, P53230); Protein UPS1, mitochondrial (UPS1, YLR193C, Q05776); Lysophosphatidic acid:oleoyl-CoA acyltransferase 1 (LOA1, YPR139C, Q06508); Mitochondrial distribution and morphology protein 12 (MDM12, YOL009C, Q92328)

Metabolites:
Coenzyme A; Glycerol 3-phosphate; Pyrophosphate; LPA(16:0/0:0); Cytidine triphosphate; Palmityl-CoA; Dihydroxyacetone phosphate; Cytidine monophosphate; NADPH; NADP; hexadec-2-enoyl-CoA; palmitoyl-CoA; hydron; water; phosphate; PA(16:0/16:1(9Z)); CL(12:0/14:1(11Z)/16:0/20:0); 1-MLCL(0:0/16:0/16:0/16:0); 2-MLCL(16:0/16:0/16:0/0:0); CDP-DG(12:0/14:1(11Z)); CDP-DG(16:0/20:0); PA(12:0/14:1(11Z)); PGP(16:0/16:0); PG(16:0/16:0); Glycerone phosphate